AGORA2 Escherichia coli DEC5C: Ascorbate and aldarate metabolism
Organism: Escherichia coli DEC5C
8 reactions and 13 genes.

1. 2-Dehydro-3-deoxy-L-arabinonate hydro-lyase, EC 4.2.1.43
   2-Dehydro-3-deoxy-L-pentonate -> 2,5-Dioxopentanoate + Water  (cytosol)
   Genes: WP_000048190.1 or WP_001359329.1 or BC01_RS13275 or BC01_RS13205

2. L-ascorbate 6-phosphate lactonase, EC 3.1.1.-
   L-ascorbate-6-phosphate + Water -> 3-keto-L-gulonate-6-phosphate + proton  (cytosol)
   Genes: BC01_RS25950

3. galactarate dehydratase, EC 4.2.1.42
   D-Galactarate -> 5-Dehydro-4-deoxy-D-glucarate + Water  (cytosol)
   Genes: BC01_RS19685 or (BC01_RS23635 or WP_001226609.1)

4. 5-dehydro-4-deoxyglucarate aldolase, EC 4.1.2.20
   5-Dehydro-4-deoxy-D-glucarate -> 2-Hydroxy-3-oxopropanoate + Pyruvate  (cytosol)
   Genes: BC01_RS19675

5. 2-dehydro-3-deoxyglucarate aldolase (EC 4.1.2.20)
   2-Hydroxy-3-oxopropanoate + Pyruvate <-> 2-Dehydro-3-deoxy-D-glucarate  (cytosol)
   Genes: BC01_RS19675

6. glucarate dehydratase, EC 4.2.1.40
   D-glucarate(2-) -> 5-Dehydro-4-deoxy-D-glucarate + Water  (cytosol)
   Genes: WP_000098255.1 or BC01_RS17520 or WP_000211820.1

7. D-glucarate hydro-lyase, EC 4.2.1.40
   D-glucarate(2-) -> 2-Dehydro-3-deoxy-D-glucarate + Water  (cytosol)
   Genes: WP_000098255.1 or BC01_RS17520 or WP_000211820.1

8. L-Gulono-1,4-lactone lactonohydrolase
   L-gulono-1,4-lactone + Water <-> L-gulonate + proton  (cytosol)
   Genes: WP_000635545.1